Homologous recombination - Vibrio sp. J383
KEGG pathway viz03440
Organism: Vibrio sp. J383 (Prokaryotes > Bacteria > other Gammaproteobacteria > Vibrio)
Derived from the reference map by orthology, which does not show that the pathway is active here.
Only part of this genome's gene assignments is listed here.
Class: Genetic Information Processing > Replication and repair

Genes
pnp (M4S28_14365): polyribonucleotide nucleotidyltransferase [K00962; EC 2.7.7.8]
ruvC (M4S28_11875): crossover junction endodeoxyribonuclease RuvC [K01159; EC 3.1.21.10]
dnaG (M4S28_03270): DNA primase [K02316; EC 2.7.7.101]
polA (M4S28_01810): DNA polymerase I [K02335; EC 2.7.7.7]
dnaE (M4S28_13530): DNA polymerase III subunit alpha [K02337; EC 2.7.7.7]
dnaN (M4S28_01365): DNA polymerase III subunit beta [K02338; EC 2.7.7.7]
dnaX (M4S28_12800): DNA polymerase III subunit gamma/tau [K02343; EC 2.7.7.7]
sbcD (M4S28_08910): DNA repair protein SbcD/Mre11 [K03547]
recA (M4S28_14965): recombination protein RecA [K03553]
recD (M4S28_04605): exodeoxyribonuclease V alpha subunit [K03581; EC 3.1.11.5]
recB (M4S28_04600): exodeoxyribonuclease V beta subunit [K03582; EC 3.1.11.5]
recC (M4S28_04590): exodeoxyribonuclease V gamma subunit [K03583; EC 3.1.11.5]
recO (M4S28_15065): DNA repair protein RecO (recombination protein O) [K03584]
recN (M4S28_04455): DNA repair protein RecN (Recombination protein N) [K03631]
M4S28_08695: DEAD/DEAH box helicase [K03654; EC 5.6.2.4]
recG (M4S28_02035): ATP-dependent DNA helicase RecG [K03655; EC 5.6.2.4]
priA (M4S28_16400): primosomal protein N' (replication factor Y) (superfamily II helicase) [K04066; EC 5.6.2.4]
recJ (M4S28_03765): single-stranded-DNA-specific exonuclease [K07462; EC 3.1.-.-]
